Limosilactobacillus_vaginalis_MAG_02__testmultiplegenomes.RAST.fbamodel (TheMEMOLab/SalmonMicrobialGenomeAtlas_SMGA): Amino sugar and nucleotide sugar metabolism
Organism: Limosilactobacillus vaginalis
7 reactions and 9 genes.
The model file names no subsystems; reactions are grouped by the subsystem or pathway that their identifiers have in BiGG, VMH, KEGG or MetaCyc, so a group may be only a fragment of its pathway.

1. Acetyl-CoA:D-glucosamine-1-phosphate N-acetyltransferase (rxn03638_c0), EC 2.3.1.157
   Acetyl-CoA + D-Glucosamine1-phosphate -> CoA + H+ + N-Acetyl-D-glucosamine1-phosphate  (cytosol_0)
   Genes: Limosilactobacillus_vaginalis_MAG_02__testmultiplegenomes.RAST.CDS.917 and Limosilactobacillus_vaginalis_MAG_02__testmultiplegenomes.RAST.CDS.917

2. UTP:N-acetyl-alpha-D-glucosamine-1-phosphate uridylyltransferase (rxn00293_c0), EC 2.7.7.23
   UTP + N-Acetyl-D-glucosamine1-phosphate -> PPi + UDP-N-acetylglucosamine  (cytosol_0)
   Genes: Limosilactobacillus_vaginalis_MAG_02__testmultiplegenomes.RAST.CDS.917 and Limosilactobacillus_vaginalis_MAG_02__testmultiplegenomes.RAST.CDS.917

3. UDP-N-acetyl-D-glucosamine 2-epimerase (rxn00292_c0), EC 3.2.1.183, 5.1.3.14
   H2O + UDP-N-acetylglucosamine -> UDP + N-Acetyl-D-mannosamine  (cytosol_0)
   Genes: Limosilactobacillus_vaginalis_MAG_02__testmultiplegenomes.RAST.CDS.316 or Limosilactobacillus_vaginalis_MAG_02__testmultiplegenomes.RAST.CDS.812 or Limosilactobacillus_vaginalis_MAG_02__testmultiplegenomes.RAST.CDS.677

4. UDP-N-acetyl-D-glucosamine 2-epimerase (rxn00297_c0), EC 5.1.3.14
   UDP-N-acetylglucosamine <-> UDP-N-acetyl-D-mannosamine  (cytosol_0)
   Genes: Limosilactobacillus_vaginalis_MAG_02__testmultiplegenomes.RAST.CDS.316 or Limosilactobacillus_vaginalis_MAG_02__testmultiplegenomes.RAST.CDS.812 or Limosilactobacillus_vaginalis_MAG_02__testmultiplegenomes.RAST.CDS.677

5. Phosphoenolpyruvate UDP N acetyl D glucosamine 1 carboxyvinyl transferase (rxn00461_c0), EC 2.5.1.7
   UDP-N-acetylglucosamine + Phosphoenolpyruvate -> Phosphate + UDP-N-acetylglucosamine enolpyruvate  (cytosol_0)
   Genes: Limosilactobacillus_vaginalis_MAG_02__testmultiplegenomes.RAST.CDS.1001 or Limosilactobacillus_vaginalis_MAG_02__testmultiplegenomes.RAST.CDS.76 or Limosilactobacillus_vaginalis_MAG_02__testmultiplegenomes.RAST.CDS.55

6. UDP-N-acetylmuramate:NADP+ oxidoreductase (rxn02285_c0), EC 1.1.1.158, 1.3.1.98
   UDP-N-acetylglucosamine enolpyruvate + NADPH + H+ -> NADP + UDP-MurNAc  (cytosol_0)
   Genes: unknown gene

7. D-Glucosamine 1-phosphate 1,6-phosphomutase (rxn01485_c0), EC 5.4.2.10
   D-Glucosamine1-phosphate <-> D-Glucosamine phosphate  (cytosol_0)
   Genes: Limosilactobacillus_vaginalis_MAG_02__testmultiplegenomes.RAST.CDS.792 or Limosilactobacillus_vaginalis_MAG_02__testmultiplegenomes.RAST.CDS.59

Genes: Limosilactobacillus_vaginalis_MAG_02__testmultiplegenomes.RAST.CDS.316, Limosilactobacillus_vaginalis_MAG_02__testmultiplegenomes.RAST.CDS.812, Limosilactobacillus_vaginalis_MAG_02__testmultiplegenomes.RAST.CDS.677, Limosilactobacillus_vaginalis_MAG_02__testmultiplegenomes.RAST.CDS.1001, Limosilactobacillus_vaginalis_MAG_02__testmultiplegenomes.RAST.CDS.76, Limosilactobacillus_vaginalis_MAG_02__testmultiplegenomes.RAST.CDS.55, Limosilactobacillus_vaginalis_MAG_02__testmultiplegenomes.RAST.CDS.917, Limosilactobacillus_vaginalis_MAG_02__testmultiplegenomes.RAST.CDS.792, Limosilactobacillus_vaginalis_MAG_02__testmultiplegenomes.RAST.CDS.59